. (ModelSEED/MicrobiomeNotebooks): Lysine degradation
Organism: Holdemanella biformis DSM 3989
4 reactions and 1 gene.
The model file names no subsystems; reactions are grouped by the subsystem or pathway that their identifiers have in BiGG, VMH, KEGG or MetaCyc, so a group may be only a fragment of its pathway.

1. L-lysine carboxy-lyase (cadaverine-forming) (rxn00322_c0), EC 4.1.1.18
   L-Lysine + H+ -> CO2 + Cadaverine  (cytosol)
   Genes: KJCAKO_07260

2. 6-Amino-2-oxohexanoate cyclation (rxn02916_c0)
   2-Oxo-6-aminocaproate -> H2O + H+ + delta1-Piperideine-2-carboxylate  (cytosol)

3. N6-(L-1,3-Dicarboxypropyl)-L-lysine:NAD+ oxidoreductase (rxn01662_c0), EC 1.5.1.9
   H2O + NAD + Saccharopine -> NADH + L-Glutamate + H+ + 2-Aminoadipate 6-semialdehyde  (cytosol)

4. L-2-Aminoadipate-6-semialdehyde:NAD+ 6-oxidoreductase (rxn02226_c0), EC 1.2.1.31
   2-Aminoadipate 6-semialdehyde + H2O + NAD -> NADH + 2 H+ + L-2-Aminoadipate  (cytosol)